# Microbial metabolism in diverse environments - Arsenicicoccus sp. oral taxon 190 (part 1 of 2)
KEGG pathway ars01120
Organism: Arsenicicoccus sp. oral taxon 190 (Prokaryotes > Bacteria > Actinomycetota > Arsenicicoccus)
The steps and any description are KEGG's general ones. This genome's genes are matched to them by orthology.
Class: Pathway map

Pentose phosphate pathway (Pentose phosphate cycle) (module M00004, complete in this genome)
(1) beta-D-Glucose 6-phosphate <=> D-Glucono-1,5-lactone 6-phosphate. beta-D-Glucose 6-phosphate + NADP+ <=> D-Glucono-1,5-lactone 6-phosphate + NADPH + H+ (R02736, EC 1.1.1.363, 1.1.1.49). Catalysed by glucose-6-phosphate 1-dehydrogenase: ADJ73_13120. Alternatively: beta-D-Glucose 6-phosphate + NAD+ <=> D-Glucono-1,5-lactone 6-phosphate + NADH + H+ (R10907, EC 1.1.1.363, 1.1.1.388). Catalysed by glucose-6-phosphate 1-dehydrogenase: ADJ73_13120; NAD+ dependent glucose-6-phosphate dehydrogenase: ADJ73_06060.
(2) D-Glucono-1,5-lactone 6-phosphate <=> 6-Phospho-D-gluconate. D-Glucono-1,5-lactone 6-phosphate + H2O <=> 6-Phospho-D-gluconate (R02035, EC 3.1.1.31). Catalysed by 6-phosphogluconolactonase: ADJ73_13130.
(3) 6-Phospho-D-gluconate <=> D-Ribulose 5-phosphate. 6-Phospho-D-gluconate + NADP+ <=> D-Ribulose 5-phosphate + CO2 + NADPH + H+ (R01528, EC 1.1.1.44). Catalysed by 6-phosphogluconate dehydrogenase: ADJ73_05220. Alternatively: 6-Phospho-D-gluconate + NAD+ <=> D-Ribulose 5-phosphate + CO2 + NADH + H+ (R10221, EC 1.1.1.343). Catalysed by 6-phosphogluconate dehydrogenase: ADJ73_05220.
(4) D-Ribulose 5-phosphate <=> D-Xylulose 5-phosphate (R01529, EC 5.1.3.1). Catalysed by ribulose-phosphate 3-epimerase: ADJ73_11315.
(5) From the product of step 3: D-Ribulose 5-phosphate <=> D-Ribose 5-phosphate. D-Ribose 5-phosphate <=> D-Ribulose 5-phosphate (R01056, EC 5.3.1.6). Catalysed by ribose 5-phosphate isomerase B: ADJ73_09710.
(6) D-Ribose 5-phosphate + D-Xylulose 5-phosphate <=> Sedoheptulose 7-phosphate + D-Glyceraldehyde 3-phosphate. Sedoheptulose 7-phosphate + D-Glyceraldehyde 3-phosphate <=> D-Ribose 5-phosphate + D-Xylulose 5-phosphate (R01641, EC 2.2.1.1). Catalysed by transketolase: ADJ73_13110.
(7) Sedoheptulose 7-phosphate + D-Glyceraldehyde 3-phosphate <=> D-Erythrose 4-phosphate + D-Fructose 6-phosphate (R08575, EC 2.2.1.2). Catalysed by transaldolase: ADJ73_05430, ADJ73_13115.
(8) D-Erythrose 4-phosphate + D-Xylulose 5-phosphate <=> D-Fructose 6-phosphate + D-Glyceraldehyde 3-phosphate. D-Fructose 6-phosphate + D-Glyceraldehyde 3-phosphate <=> D-Erythrose 4-phosphate + D-Xylulose 5-phosphate (R01067, EC 2.2.1.1). Catalysed by transketolase: ADJ73_13110.
(9) D-Fructose 6-phosphate <=> alpha-D-Glucose 6-phosphate. alpha-D-Glucose 6-phosphate <=> D-Fructose 6-phosphate (R13199, EC 5.3.1.9). Catalysed by glucose-6-phosphate isomerase: ADJ73_00460; glucose/mannose-6-phosphate isomerase: ADJ73_09055.
(10) alpha-D-Glucose 6-phosphate <=> beta-D-Glucose 6-phosphate (R02739, EC 5.1.3.15, 5.3.1.9). Catalysed by glucose-6-phosphate 1-epimerase: ADJ73_06605; glucose-6-phosphate isomerase: ADJ73_00460; glucose/mannose-6-phosphate isomerase: ADJ73_09055.

Assimilatory sulfate reduction, sulfate => H2S (module M00176, complete in this genome)
(1) Sulfate <=> Adenylyl sulfate. ATP + Sulfate <=> Diphosphate + Adenylyl sulfate (R00529, EC 2.7.7.4). Catalysed by sulfate adenylyltransferase subunit 1: ADJ73_03155; sulfate adenylyltransferase subunit 2: ADJ73_03160.
(2) Adenylyl sulfate <=> 3'-Phosphoadenylyl sulfate. ATP + Adenylyl sulfate <=> ADP + 3'-Phosphoadenylyl sulfate (R00509, EC 2.7.1.25). Catalysed by adenylylsulfate kinase: ADJ73_03165.
(3) 3'-Phosphoadenylyl sulfate <=> Sulfite. Thioredoxin + 3'-Phosphoadenylyl sulfate <=> Thioredoxin disulfide + Sulfite + Adenosine 3',5'-bisphosphate (R02021, EC 1.8.4.8). Catalysed by phosphoadenosine phosphosulfate reductase: ADJ73_03170.
(4) Sulfite <=> Hydrogen sulfide. Hydrogen sulfide + 6 Oxidized ferredoxin + 3 H2O <=> Sulfite + 6 Reduced ferredoxin + 6 H+ (R00859, EC 1.8.7.1). Catalysed by sulfite reductase (ferredoxin): ADJ73_03180.

Phosphate acetyltransferase-acetate kinase pathway, acetyl-CoA => acetate (module M00579, complete in this genome)
(1) Acetyl-CoA <=> Acetyl phosphate. Acetyl-CoA + Orthophosphate <=> CoA + Acetyl phosphate (R00230, EC 2.3.1.8). Catalysed by phosphate acetyltransferase: ADJ73_12845.
(2) Acetyl phosphate <=> Acetate. ATP + Acetate <=> ADP + Acetyl phosphate (R00315, EC 2.7.2.1). Catalysed by acetate kinase: ADJ73_12850.

Reductive citrate cycle (Arnon-Buchanan cycle) (module M00173, partly present)
(1) Acetyl-CoA <=> Pyruvate. 2 Reduced ferredoxin + Acetyl-CoA + CO2 + 2 H+ <=> 2 Oxidized ferredoxin + Pyruvate + CoA (R01196, EC 1.2.7.11). Catalysed by 2-oxoglutarate/2-oxoacid ferredoxin oxidoreductase subunit beta: ADJ73_07930.
(2) Pyruvate <=> Phosphoenolpyruvate. ATP + Pyruvate + Orthophosphate <=> AMP + Phosphoenolpyruvate + Diphosphate (R00206, EC 2.7.9.1). Catalysed by pyruvate, orthophosphate dikinase: ADJ73_13330.
(3) Phosphoenolpyruvate <=> Oxaloacetate. Reaction R00345. No gene is listed for this step.
* Alternative to steps 2-3: Pyruvate <=> Oxaloacetate. ATP + Pyruvate + HCO3- <=> ADP + Orthophosphate + Oxaloacetate (R00344, EC 6.4.1.1). Catalysed by pyruvate carboxylase: ADJ73_09290.
(4) Oxaloacetate <=> (S)-Malate. (S)-Malate + NAD+ <=> Oxaloacetate + NADH + H+ (R00342, EC 1.1.1.37). Catalysed by malate dehydrogenase: ADJ73_16370.
(5) (S)-Malate <=> Fumarate. (S)-Malate <=> Fumarate + H2O (R01082, EC 4.2.1.2). Catalysed by fumarate hydratase, class I: ADJ73_08305; fumarate hydratase, class II: fumC (ADJ73_12170).
(6) Fumarate <=> Succinate. Quinone + Succinate <=> Hydroquinone + Fumarate (R02164, EC 1.3.5.1). Catalysed by succinate dehydrogenase flavoprotein subunit: sdhA (ADJ73_00675); succinate dehydrogenase iron-sulfur subunit: ADJ73_00670; succinate dehydrogenase cytochrome b subunit: ADJ73_00680.
(7) Succinate <=> Succinyl-CoA. ATP + Succinate + CoA <=> ADP + Orthophosphate + Succinyl-CoA (R00405, EC 6.2.1.5). Catalysed by succinyl-CoA synthetase alpha subunit: ADJ73_16415; succinyl-CoA synthetase beta subunit: ADJ73_16420.
(8) Succinyl-CoA <=> 2-Oxoglutarate. 2 Reduced ferredoxin + Succinyl-CoA + CO2 + 2 H+ <=> 2 Oxidized ferredoxin + 2-Oxoglutarate + CoA (R01197, EC 1.2.7.11, 1.2.7.3). Catalysed by 2-oxoglutarate/2-oxoacid ferredoxin oxidoreductase subunit beta: ADJ73_07930.
(9) 2-Oxoglutarate <=> Isocitrate. Isocitrate + NADP+ <=> 2-Oxoglutarate + CO2 + NADPH + H+ (R00267, EC 1.1.1.42). Catalysed by isocitrate dehydrogenase: ADJ73_16335.
(10) Isocitrate <=> cis-Aconitate. Isocitrate <=> cis-Aconitate + H2O (R01900, EC 4.2.1.3). Catalysed by aconitate hydratase A / 2-methylisocitrate dehydratase: acnA (ADJ73_13255).
(11) cis-Aconitate <=> Citrate. Citrate <=> cis-Aconitate + H2O (R01325, EC 4.2.1.3). Catalysed by aconitate hydratase A / 2-methylisocitrate dehydratase: acnA.
(12) Citrate <=> (3S)-Citryl-CoA. Reaction R01322. No gene is listed for this step.
(13) (3S)-Citryl-CoA <=> Oxaloacetate + Acetyl-CoA. Reaction R00354. No gene is listed for this step.

Reductive pentose phosphate cycle (Calvin cycle) (module M00165, partly present)
(1) CO2 + D-Ribulose 1,5-bisphosphate <=> 3-Phospho-D-glycerate. Reaction R00024. No gene is listed for this step.
(2) 3-Phospho-D-glycerate <=> 3-Phospho-D-glyceroyl phosphate. ATP + 3-Phospho-D-glycerate <=> ADP + 3-Phospho-D-glyceroyl phosphate (R01512, EC 2.7.2.3). Catalysed by phosphoglycerate kinase: pgk (ADJ73_11650).
(3) 3-Phospho-D-glyceroyl phosphate <=> D-Glyceraldehyde 3-phosphate. D-Glyceraldehyde 3-phosphate + Orthophosphate + NAD+ <=> 3-Phospho-D-glyceroyl phosphate + NADH + H+ (R01061, EC 1.2.1.12). Catalysed by glyceraldehyde 3-phosphate dehydrogenase (phosphorylating): ADJ73_11645.
(4) D-Glyceraldehyde 3-phosphate <=> Glycerone phosphate (R01015, EC 5.3.1.1). Catalysed by triosephosphate isomerase (TIM): ADJ73_11655.
(5) D-Glyceraldehyde 3-phosphate + Glycerone phosphate <=> D-Fructose 1,6-bisphosphate. D-Fructose 1,6-bisphosphate <=> Glycerone phosphate + D-Glyceraldehyde 3-phosphate (R01068, EC 4.1.2.13). Catalysed by fructose-bisphosphate aldolase, class II: ADJ73_01785.
(6) D-Fructose 1,6-bisphosphate <=> D-Fructose 6-phosphate. Reaction R00762. No gene is listed for this step.
(7) D-Fructose 6-phosphate + D-Glyceraldehyde 3-phosphate <=> D-Erythrose 4-phosphate + D-Xylulose 5-phosphate. Reaction R01067 (ADJ73_13110), as in step 8 of module M00004.
(8) D-Erythrose 4-phosphate + Glycerone phosphate <=> Sedoheptulose 1,7-bisphosphate. Sedoheptulose 1,7-bisphosphate <=> Glycerone phosphate + D-Erythrose 4-phosphate (R01829, EC 4.1.2.13). Catalysed by fructose-bisphosphate aldolase, class II: ADJ73_01785.
(9) From the product of step 7: D-Erythrose 4-phosphate + D-Fructose 6-phosphate <=> Sedoheptulose 7-phosphate + D-Glyceraldehyde 3-phosphate. Reaction R08575 (ADJ73_05430, ADJ73_13115), as in step 7 of module M00004.
(10) From the product of step 8: Sedoheptulose 1,7-bisphosphate <=> Sedoheptulose 7-phosphate. Reaction R01845. No gene is listed for this step.
(11) Sedoheptulose 7-phosphate + D-Glyceraldehyde 3-phosphate <=> D-Ribose 5-phosphate + D-Xylulose 5-phosphate. Reaction R01641 (ADJ73_13110), as in step 6 of module M00004.
(12) D-Ribose 5-phosphate <=> D-Ribulose 5-phosphate. Reaction R01056 (ADJ73_09710), as in step 5 of module M00004.
(13) From the product of step 11: D-Xylulose 5-phosphate <=> D-Ribulose 5-phosphate. Reaction R01529 (ADJ73_11315), as in step 4 of module M00004.
(14) D-Ribulose 5-phosphate <=> D-Ribulose 1,5-bisphosphate. Reaction R01523. No gene is listed for this step.

Phenylacetate degradation, phenylaxetate => acetyl-CoA/succinyl-CoA (module M00878, partly present)
(1) Phenylacetic acid <=> Phenylacetyl-CoA. ATP + Phenylacetic acid + CoA <=> AMP + Diphosphate + Phenylacetyl-CoA (R02539, EC 6.2.1.30). Catalysed by phenylacetate-CoA ligase: ADJ73_03435.
(2) Phenylacetyl-CoA <=> 2-(1,2-Epoxy-1,2-dihydrophenyl)acetyl-CoA. Phenylacetyl-CoA + Oxygen + NADPH + H+ <=> 2-(1,2-Epoxy-1,2-dihydrophenyl)acetyl-CoA + H2O + NADP+ (R09838, EC 1.14.13.149). Catalysed by ring-1,2-phenylacetyl-CoA epoxidase subunit PaaA: ADJ73_09960; ring-1,2-phenylacetyl-CoA epoxidase subunit PaaB: paaB (ADJ73_09965); ring-1,2-phenylacetyl-CoA epoxidase subunit PaaC: ADJ73_09970; ring-1,2-phenylacetyl-CoA epoxidase subunit PaaD: ADJ73_09975; ring-1,2-phenylacetyl-CoA epoxidase subunit PaaE: ADJ73_09980.
(3) 2-(1,2-Epoxy-1,2-dihydrophenyl)acetyl-CoA <=> 2-Oxepin-2(3H)-ylideneacetyl-CoA (R09837, EC 5.3.3.18). Catalysed by 2-(1,2-epoxy-1,2-dihydrophenyl)acetyl-CoA isomerase: ADJ73_08680.
(4) 2-Oxepin-2(3H)-ylideneacetyl-CoA <=> 3-Oxo-5,6-dehydrosuberyl-CoA semialdehyde. Reaction R09836. No gene is listed for this step.
(5) 3-Oxo-5,6-dehydrosuberyl-CoA semialdehyde <=> 3-Oxo-5,6-dehydrosuberyl-CoA. Reaction R09820. No gene is listed for this step.
(6) 3-Oxo-5,6-dehydrosuberyl-CoA <=> 5-Carboxy-2-pentenoyl-CoA. 3-Oxo-5,6-dehydrosuberyl-CoA + CoA <=> 5-Carboxy-2-pentenoyl-CoA + Acetyl-CoA (R09839, EC 2.3.1.223). Catalysed by 2-(1,2-epoxy-1,2-dihydrophenyl)acetyl-CoA isomerase: ADJ73_08680.
(7) 5-Carboxy-2-pentenoyl-CoA <=> (3S)-3-Hydroxyadipyl-CoA. 5-Carboxy-2-pentenoyl-CoA + H2O <=> (3S)-3-Hydroxyadipyl-CoA (R06942, EC 4.2.1.17). Catalysed by enoyl-CoA hydratase: ADJ73_08855.
(8) (3S)-3-Hydroxyadipyl-CoA <=> 3-Oxoadipyl-CoA. (3S)-3-Hydroxyadipyl-CoA + NAD+ <=> 3-Oxoadipyl-CoA + NADH + H+ (R06941, EC 1.1.1.157). Catalysed by 3-hydroxybutyryl-CoA dehydrogenase: ADJ73_03420, ADJ73_15680.
(9) 3-Oxoadipyl-CoA <=> Succinyl-CoA. Succinyl-CoA + Acetyl-CoA <=> CoA + 3-Oxoadipyl-CoA (R00829, EC 2.3.1.16, 2.3.1.174). Catalysed by acetyl-CoA acyltransferase: ADJ73_13165; 3-oxoadipyl-CoA thiolase: ADJ73_09730.

F420 biosynthesis, archaea (module M00378, partly present)
(1) 5-Amino-6-(1-D-ribitylamino)uracil <=> 5-Amino-5-(4-hydroxybenzyl)-6-(D-ribitylimino)-5,6-dihydrouracil. 5-Amino-6-(1-D-ribitylamino)uracil + L-Tyrosine + S-Adenosyl-L-methionine <=> 5-Amino-5-(4-hydroxybenzyl)-6-(D-ribitylimino)-5,6-dihydrouracil + Iminoglycine + L-Methionine + 5'-Deoxyadenosine (R12161, EC 2.5.1.147). Catalysed by FO synthase: fbiC (ADJ73_02705).
(2) 5-Amino-5-(4-hydroxybenzyl)-6-(D-ribitylimino)-5,6-dihydrouracil <=> 7,8-Didemethyl-8-hydroxy-5-deazariboflavin. 5-Amino-5-(4-hydroxybenzyl)-6-(D-ribitylimino)-5,6-dihydrouracil + S-Adenosyl-L-methionine <=> 7,8-Didemethyl-8-hydroxy-5-deazariboflavin + Ammonia + L-Methionine + 5'-Deoxyadenosine (R12162, EC 4.3.1.32). Catalysed by FO synthase: fbiC.
(3) New starting compound: (2S)-2-Phospholactate <=> (2S)-Lactyl-2-diphospho-5'-guanosine. (2S)-2-Phospholactate + GTP <=> (2S)-Lactyl-2-diphospho-5'-guanosine + Diphosphate (R09397, EC 2.7.7.68). Catalysed by 2-phospho-L-lactate/phosphoenolpyruvate guanylyltransferase: ADJ73_15150.
(4) (2S)-Lactyl-2-diphospho-5'-guanosine + 7,8-Didemethyl-8-hydroxy-5-deazariboflavin <=> Coenzyme F420-0. 7,8-Didemethyl-8-hydroxy-5-deazariboflavin + (2S)-Lactyl-2-diphospho-5'-guanosine <=> Coenzyme F420-0 + GMP (R09398, EC 2.7.8.28). Catalysed by LPPG:FO 2-phospho-L-lactate transferase: ADJ73_09015.
(5) Coenzyme F420-0 <=> Coenzyme F420-1. Coenzyme F420-0 + GTP + L-Glutamate <=> Coenzyme F420-1 + GDP + Orthophosphate (R09399, EC 6.3.2.31). Catalysed by coenzyme F420-0:L-glutamate ligase / coenzyme F420-1:gamma-L-glutamate ligase: ADJ73_09010.
(6) Coenzyme F420-1 <=> Coenzyme F420. Coenzyme F420-1 + GTP + L-Glutamate <=> Coenzyme F420 + GDP + Orthophosphate (R09400, EC 6.3.2.34). Catalysed by coenzyme F420-0:L-glutamate ligase / coenzyme F420-1:gamma-L-glutamate ligase: ADJ73_09010.

Catechol ortho-cleavage, catechol => 3-oxoadipate (module M00568, partly present)
(1) Catechol <=> cis,cis-Muconate. Catechol + Oxygen <=> cis,cis-Muconate (R00817, EC 1.13.11.1). Catalysed by catechol 1,2-dioxygenase: ADJ73_12540.
(2) cis,cis-Muconate <=> (S)-5-Oxo-2,5-dihydrofuran-2-acetate. Reaction R06989. No gene is listed for this step.
(3) (S)-5-Oxo-2,5-dihydrofuran-2-acetate <=> 2-Oxo-2,3-dihydrofuran-5-acetate (R06990, EC 5.3.3.4). Catalysed by muconolactone D-isomerase: ADJ73_12545.
(4) 2-Oxo-2,3-dihydrofuran-5-acetate <=> 3-Oxoadipate. 2-Oxo-2,3-dihydrofuran-5-acetate + H2O <=> 3-Oxoadipate (R02991, EC 3.1.1.24). Catalysed by 3-oxoadipate enol-lactonase / 4-carboxymuconolactone decarboxylase: ADJ73_06015.

Further reactions
* Acetyl-CoA <=> Malonyl-CoA. ATP + Acetyl-CoA + HCO3- <=> ADP + Orthophosphate + Malonyl-CoA (R00742, EC 6.4.1.2). Catalysed by acetyl-CoA/propionyl-CoA/long-chain acyl-CoA carboxylase, biotin carboxylase, biotin carboxyl carrier protein: ADJ73_16100.
* 3-Hydroxypropionyl-CoA <=> Propenoyl-CoA. 3-Hydroxypropionyl-CoA <=> Propenoyl-CoA + H2O (R03045, EC 4.2.1.17). Catalysed by enoyl-CoA hydratase: ADJ73_08855.
* Propanoyl-CoA <=> (S)-Methylmalonyl-CoA. ATP + Propanoyl-CoA + HCO3- <=> ADP + Orthophosphate + (S)-Methylmalonyl-CoA (R01859, EC 6.4.1.3). Catalysed by acetyl-CoA/propionyl-CoA/long-chain acyl-CoA carboxylase, biotin carboxylase, biotin carboxyl carrier protein: ADJ73_16100; propionyl-CoA/long-chain acyl-CoA carboxylase carboxyl transferase subunit: ADJ73_16035.
* (S)-Methylmalonyl-CoA <=> (R)-Methylmalonyl-CoA. (R)-Methylmalonyl-CoA <=> (S)-Methylmalonyl-CoA (R02765, EC 5.1.99.1). Catalysed by methylmalonyl-CoA/ethylmalonyl-CoA epimerase: ADJ73_15640.
* (R)-Methylmalonyl-CoA <=> Succinyl-CoA (R00833, EC 5.4.99.2). Catalysed by methylmalonyl-CoA mutase, N-terminal domain: ADJ73_16275.
* L-Malyl-CoA <=> Acetyl-CoA + Glyoxylate (R00473, EC 4.1.3.24). Catalysed by malyl-CoA/(S)-citramalyl-CoA lyase: ADJ73_02415.
* Propanoyl-CoA <=> L-erythro-3-Methylmalyl-CoA. Propanoyl-CoA + Glyoxylate <=> L-erythro-3-Methylmalyl-CoA (R00934, EC 4.1.3.24). Catalysed by malyl-CoA/(S)-citramalyl-CoA lyase: ADJ73_02415.
* L-erythro-3-Methylmalyl-CoA <=> 2-Methylfumaryl-CoA. L-erythro-3-Methylmalyl-CoA <=> 2-Methylfumaryl-CoA + H2O (R05076, EC 4.2.1.148). Catalysed by 2-methylfumaryl-CoA hydratase: ADJ73_08750.
* (3S)-Citramalyl-CoA <=> Acetyl-CoA + Pyruvate (R00237, EC 4.1.3.25). Catalysed by malyl-CoA/(S)-citramalyl-CoA lyase: ADJ73_02415.
* Crotonoyl-CoA <=> (S)-3-Hydroxybutanoyl-CoA. (S)-3-Hydroxybutanoyl-CoA <=> Crotonoyl-CoA + H2O (R03026, EC 4.2.1.17). Catalysed by enoyl-CoA hydratase: ADJ73_08855.
* Acetoacetyl-CoA <=> Acetyl-CoA. 2 Acetyl-CoA <=> CoA + Acetoacetyl-CoA (R00238, EC 2.3.1.16, 2.3.1.9). Catalysed by acetyl-CoA C-acetyltransferase: ADJ73_00440, ADJ73_02175, ADJ73_15635; acetyl-CoA acyltransferase: ADJ73_13165.
* (2S)-Ethylmalonyl-CoA <=> (2R)-Ethylmalonyl-CoA (R09979, EC 5.1.99.1). Catalysed by methylmalonyl-CoA/ethylmalonyl-CoA epimerase: ADJ73_15640.
* (2R)-Ethylmalonyl-CoA <=> (2S)-Methylsuccinyl-CoA (R09292, EC 5.4.99.63). Catalysed by ethylmalonyl-CoA mutase: ADJ73_15700.
* Oxaloacetate + Acetyl-CoA <=> Citrate. Citrate + CoA <=> Acetyl-CoA + H2O + Oxaloacetate (R00351, EC 2.3.3.1). Catalysed by citrate synthase: ADJ73_00840, ADJ73_02645, ADJ73_02650, gltA (ADJ73_06320), ADJ73_08645.
* Isocitrate <=> Oxalosuccinate. Isocitrate + NADP+ <=> Oxalosuccinate + NADPH + H+ (R01899, EC 1.1.1.42). Catalysed by isocitrate dehydrogenase: ADJ73_16335.
* Oxalosuccinate <=> 2-Oxoglutarate. Oxalosuccinate <=> 2-Oxoglutarate + CO2 (R00268, EC 1.1.1.42). Catalysed by isocitrate dehydrogenase: ADJ73_16335.
* 2-Oxoglutarate <=> L-Glutamate. L-Glutamate + NADP+ + H2O <=> 2-Oxoglutarate + Ammonia + NADPH + H+ (R00248, EC 1.4.1.13, 1.4.1.4). Catalysed by glutamate dehydrogenase (NADP+): ADJ73_02220; glutamate synthase (NADPH) large chain: ADJ73_11440; glutamate synthase (NADPH) small chain: gltD (ADJ73_11445).
* 5-Oxopentanoate <=> Glutarate. 5-Oxopentanoate + NAD+ + H2O <=> Glutarate + NADH + H+ (R02401, EC 1.2.1.20). Catalysed by succinate-semialdehyde dehydrogenase / glutarate-semialdehyde dehydrogenase: gabD2 (ADJ73_00210), ADJ73_04470.
* (S)-2-Hydroxyglutarate <=> 2-Oxoglutarate. (S)-2-Hydroxyglutarate + Quinone <=> 2-Oxoglutarate + Hydroquinone (R12217, EC 1.1.5.13). Catalysed by (S)-2-hydroxyglutarate dehydrogenase: ADJ73_06720.
* Glycine <=> L-Serine. 5,10-Methylenetetrahydrofolate + Glycine + H2O <=> Tetrahydrofolate + L-Serine (R00945, EC 2.1.2.1). Catalysed by glycine hydroxymethyltransferase: ADJ73_15805.
* Hydroxypyruvate <=> D-Glycerate. D-Glycerate + NAD+ <=> Hydroxypyruvate + NADH + H+ (R01388, EC 1.1.1.26). Catalysed by glyoxylate reductase: ADJ73_02325.
* D-Glycerate <=> 2-Phospho-D-glycerate. D-Glycerate + ATP <=> 2-Phospho-D-glycerate + ADP (R08572, EC 2.7.1.165). Catalysed by glycerate 2-kinase: ADJ73_02355, ADJ73_13680.
* 2-Phospho-D-glycerate <=> Phosphoenolpyruvate. 2-Phospho-D-glycerate <=> Phosphoenolpyruvate + H2O (R00658, EC 4.2.1.11). Catalysed by enolase 1/2/3: eno (ADJ73_00520).
* trans-Cinnamate <=> cis-3-(3-Carboxyethenyl)-3,5-cyclohexadiene-1,2-diol. trans-Cinnamate + Oxygen + NADH + H+ <=> cis-3-(3-Carboxyethenyl)-3,5-cyclohexadiene-1,2-diol + NAD+ (R06783, EC 1.14.12.19). Catalysed by 3-phenylpropionate/trans-cinnamate dioxygenase ferredoxin reductase component: ADJ73_02600; 3-phenylpropionate/trans-cinnamate dioxygenase ferredoxin component: ADJ73_13070.
* trans-3-Hydroxycinnamate <=> trans-2,3-Dihydroxycinnamate. trans-3-Hydroxycinnamate + Oxygen + NADH + H+ <=> trans-2,3-Dihydroxycinnamate + H2O + NAD+ (R06787, EC 1.14.13.127). Catalysed by 3-(3-hydroxy-phenyl)propionate hydroxylase: ADJ73_04155.
* p-Tolualdehyde <=> Toluate. p-Tolualdehyde + NADP+ + H2O <=> Toluate + NADPH + H+ (R05289, EC 1.2.1.28). Catalysed by benzaldehyde dehydrogenase (NAD): ADJ73_10285.
* 2-Methylbenzaldehyde <=> o-Toluate. 2-Methylbenzaldehyde + NADP+ + H2O <=> o-Toluate + NADPH + H+ (R05663, EC 1.2.1.28). Catalysed by benzaldehyde dehydrogenase (NAD): ADJ73_10285.
* 3-Methylbenzaldehyde <=> m-Methylbenzoate. 3-Methylbenzaldehyde + NADP+ + H2O <=> m-Methylbenzoate + NADPH + H+ (R05664, EC 1.2.1.28). Catalysed by benzaldehyde dehydrogenase (NAD): ADJ73_10285.
* Acetate <=> Acetyl-CoA. ATP + Acetate + CoA <=> AMP + Diphosphate + Acetyl-CoA (R00235, EC 6.2.1.1). Catalysed by acetyl-CoA synthetase: ADJ73_02485, ADJ73_15180.
* Formate + Tetrahydrofolate <=> 10-Formyltetrahydrofolate. Tetrahydrofolate + Formate + ATP <=> ADP + Orthophosphate + 10-Formyltetrahydrofolate (R00943, EC 6.3.4.3). Catalysed by formate--tetrahydrofolate ligase: ADJ73_11515.
* 10-Formyltetrahydrofolate <=> 5,10-Methenyltetrahydrofolate. 5,10-Methenyltetrahydrofolate + H2O <=> 10-Formyltetrahydrofolate + H+ (R01655, EC 3.5.4.9). Catalysed by methylenetetrahydrofolate dehydrogenase (NADP+) / methenyltetrahydrofolate cyclohydrolase: ADJ73_16385.
* 5,10-Methenyltetrahydrofolate <=> 5,10-Methylenetetrahydrofolate. 5,10-Methylenetetrahydrofolate + NADP+ <=> 5,10-Methenyltetrahydrofolate + NADPH (R01220, EC 1.5.1.5). Catalysed by methylenetetrahydrofolate dehydrogenase (NADP+) / methenyltetrahydrofolate cyclohydrolase: ADJ73_16385.
* 5,10-Methylenetetrahydrofolate <=> 5-Methyltetrahydrofolate. 5-Methyltetrahydrofolate + NAD+ <=> 5,10-Methylenetetrahydrofolate + NADH + H+ (R07168, EC 1.5.1.54). Catalysed by methylenetetrahydrofolate reductase (NADH): ADJ73_13480.
* (2R)-3-Sulfolactate <=> 3-Sulfopyruvate. (2R)-3-Sulfolactate + NAD+ <=> 3-Sulfopyruvate + NADH + H+ (R07136, EC 1.1.1.37). Catalysed by malate dehydrogenase: ADJ73_16370.
* L-Aspartate <=> 4-Phospho-L-aspartate. ATP + L-Aspartate <=> ADP + 4-Phospho-L-aspartate (R00480, EC 2.7.2.4). Catalysed by aspartate kinase: ADJ73_02660.
* 4-Phospho-L-aspartate <=> L-Aspartate 4-semialdehyde. L-Aspartate 4-semialdehyde + Orthophosphate + NADP+ <=> 4-Phospho-L-aspartate + NADPH + H+ (R02291, EC 1.2.1.11). Catalysed by aspartate-semialdehyde dehydrogenase: ADJ73_02655.
* 3-Oxopropanoate <=> Acetyl-CoA. 3-Oxopropanoate + CoA + NAD+ <=> Acetyl-CoA + CO2 + NADH + H+ (R00705, EC 1.2.1.18, 1.2.1.27). Catalysed by malonate-semialdehyde dehydrogenase (acetylating) / methylmalonate-semialdehyde dehydrogenase: ADJ73_05540.
* 3-Oxopropanoate <=> Acetyl-CoA. 3-Oxopropanoate + CoA + NADP+ <=> Acetyl-CoA + CO2 + NADPH + H+ (R00706, EC 1.2.1.18). Catalysed by malonate-semialdehyde dehydrogenase (acetylating) / methylmalonate-semialdehyde dehydrogenase: ADJ73_05540.
* D-Fructose 6-phosphate <=> D-Fructose 1,6-bisphosphate. ATP + D-Fructose 6-phosphate <=> ADP + D-Fructose 1,6-bisphosphate (R00756, EC 2.7.1.11). Catalysed by 6-phosphofructokinase 1: ADJ73_04230.
* Ectoine <=> N(alpha)-Acetyl-L-2,4-diaminobutyrate. Ectoine + H2O <=> N(alpha)-Acetyl-L-2,4-diaminobutyrate (R09800, EC 3.5.4.44). Catalysed by ectoine hydrolase: ADJ73_04465.
* 3-(Methylthio)acryloyl-CoA <=> Methanethiol + Acetaldehyde. 3-(Methylthio)acryloyl-CoA + 2 H2O <=> Acetaldehyde + Methanethiol + CoA + CO2 (R10936, EC 4.2.1.155). Catalysed by (methylthio)acryloyl-CoA hydratase: ADJ73_05985.
* Benzaldehyde <=> Benzoate. Benzaldehyde + NAD+ + H2O <=> Benzoate + NADH + H+ (R01419, EC 1.2.1.28). Catalysed by benzaldehyde dehydrogenase (NAD): ADJ73_10285.
* Nitrite <=> Nitrate. Nitrite + Acceptor + H2O <=> Nitrate + Reduced acceptor (R00798, EC 1.7.99.-). Catalysed by nitrate reductase / nitrite oxidoreductase, alpha subunit: ADJ73_06975; nitrate reductase gamma subunit: ADJ73_06990.
* Nitrite <=> Nitric oxide. Nitric oxide + H2O + Ferricytochrome c <=> Nitrite + Ferrocytochrome c + H+ (R00783, EC 1.7.2.1). Catalysed by nitrite reductase (NO-forming): ADJ73_10565.
* Nitrite <=> Nitric oxide. Nitric oxide + H2O + Oxidized azurin <=> Nitrite + Reduced azurin + H+ (R00785, EC 1.7.2.1). Catalysed by nitrite reductase (NO-forming): ADJ73_10565.
* Nitrate <=> Nitrite. Nitrate + Hydroquinone <=> Nitrite + Quinone + H2O (R09497, EC 1.7.5.1). Catalysed by nitrate reductase / nitrite oxidoreductase, alpha subunit: ADJ73_06975; nitrate reductase gamma subunit: ADJ73_06990.
* Nitrite <=> Ammonia. Ammonia + 2 H2O + 6 Ferricytochrome c <=> Nitrite + 6 Ferrocytochrome c + 6 H+ (R05712, EC 1.7.2.2). Catalysed by cytochrome c nitrite reductase small subunit: ADJ73_06200.
* (Z)-But-2-ene-1,2,3-tricarboxylate <=> (2S,3R)-3-Hydroxybutane-1,2,3-tricarboxylate. (2S,3R)-3-Hydroxybutane-1,2,3-tricarboxylate <=> (Z)-But-2-ene-1,2,3-tricarboxylate + H2O (R04425, EC 4.2.1.99). Catalysed by aconitate hydratase A / 2-methylisocitrate dehydratase: acnA.
* Nitric oxide <=> Nitrous oxide. 2 Nitric oxide + 2 Ferrocytochrome c + 2 H+ <=> Nitrous oxide + 2 Ferricytochrome c + H2O (R00294, EC 1.7.2.5). Catalysed by nitric oxide reductase subunit B: ADJ73_02090.
* Acetaldehyde <=> Acetate. Acetaldehyde + NADP+ + H2O <=> Acetate + NADPH + H+ (R00711, EC 1.2.1.-). Catalysed by aldehyde dehydrogenase: ADJ73_09400.
* Glycolate <=> Glyoxylate. Glycolate + Oxygen <=> Glyoxylate + Hydrogen peroxide (R00475, EC 1.1.3.15). Catalysed by glycolate dehydrogenase FAD-linked subunit: ADJ73_02400, ADJ73_09835.
* Glycolate <=> Glyoxylate. Glycolate + Acceptor <=> Glyoxylate + Reduced acceptor (R00476, EC 1.1.99.14). Catalysed by glycolate dehydrogenase FAD-linked subunit: ADJ73_02400, ADJ73_09835.
* Glycolate <=> Glyoxylate. Glycolate + NAD+ <=> Glyoxylate + NADH + H+ (R00717, EC 1.1.1.26). Catalysed by glyoxylate reductase: ADJ73_02325.
* Succinate <=> Succinyl-CoA. Succinyl-CoA + Acetate <=> Acetyl-CoA + Succinate (R10343, EC 2.8.3.18). Catalysed by succinyl-CoA:acetate CoA-transferase: ADJ73_01070.
* Fumarate + Acetoacetate <=> 4-Fumarylacetoacetate. Acetoacetate + Fumarate <=> 4-Fumarylacetoacetate + H2O (R01364, EC 3.7.1.2). Catalysed by fumarylacetoacetase: ADJ73_04190.
* Pyruvate <=> Phosphoenolpyruvate. ATP + Pyruvate <=> ADP + Phosphoenolpyruvate (R00200, EC 2.7.1.40). Catalysed by pyruvate kinase: ADJ73_11450.
* Phosphoenolpyruvate <=> Enolpyruvoyl-2-diphospho-5'-guanosine. Phosphoenolpyruvate + GTP <=> Enolpyruvoyl-2-diphospho-5'-guanosine + Diphosphate (R12646, EC 2.7.7.105). Catalysed by 2-phospho-L-lactate/phosphoenolpyruvate guanylyltransferase: ADJ73_15150.
